One subsystem of 620903.0 (lanl/friendlyNets), a genome-scale metabolic model of Negativicoccus succinicivorans: 3 reactions and 1 gene.
The model file names no subsystems; reactions are grouped by the subsystem or pathway that their identifiers have in BiGG, VMH, KEGG or MetaCyc, so a group may be only a fragment of its pathway.

1. sn-Glycerol-3-phosphate:NADP+ 2-oxidoreductase, EC 1.1.1.94
   Glycerol-3-phosphate + NADP <-> Glycerone-phosphate + NADPH + H+  (cytosol)
   Genes: MBB6477060.1

2. sn-Glycerol-3-phosphate:NAD+ 2-oxidoreductase, EC 1.1.1.8, 1.1.1.94
   NAD + Glycerol-3-phosphate <-> NADH + H+ + Glycerone-phosphate  (cytosol)
   Genes: MBB6477060.1

3. CTP:sn-glycerol-3-phosphate cytidylyltransferase, EC 2.7.7.39
   CTP + Glycerol-3-phosphate -> PPi + CDPglycerol  (cytosol)

Subsystem: Glycerophospholipid metabolism